Chlorocyclohexane and chlorobenzene degradation in Lactococcus lactis
Subsystem of 1358.1413 (emmamglass/ProbioticsAndWomensHealth), a genome-scale metabolic model of Lactococcus lactis. It holds 8 reactions and 5 genes.
The model file names no subsystems; reactions are grouped by the subsystem or pathway that their identifiers have in BiGG, VMH, KEGG or MetaCyc, so a group may be only a fragment of its pathway.
The model names genes by KEGG entries, such as lgr:LCGT_1172. These are probably homologs, not this organism's own genes.

1. Chloroacetic acid halidohydrolase (rxn03599_c), EC 3.8.1.2, 3.8.1.3
   Chloroacetic acid + H2O <=> Cl- + Glycolate + H+  (cytosol)
   Genes: lgr:LCGT_1172

2. 26DICHDIOX-RXN (rxn17743_c), EC 1.13.11.-
   2,6-Dichlorohydroquinone + H2O + O2 <=> 2-Chloromaleylacetate + 2 H+ + Cl-  (cytosol)
   Genes: pig:EGT29_02090

3. rxn03706 (rxn03706_c), EC 1.13.11.2
   4-Chlorocatechol + O2 => 5-Chloro-2-hydroxymuconic semialdehyde + H+  (cytosol)
   Genes: emu:EMQU_2386 or llm:llmg_1652

4. 4-carboxymethylenebut-2-en-4-olide lactonohydrolase (rxn38509_c), EC 3.1.1.45
   trans-4-Carboxymethylenebut-2-en-4-olide + H2O <=> Maleylacetate + H+  (cytosol)
   Genes: llu:AKJ09_01258

5. 4-Carboxymethylenebut-2-en-4-olide lactonohydrolase (rxn38059_c), EC 3.1.1.45
   4-Carboxymethylenebut-2-en-4-olide + H2O <=> H+ + Maleylacetate  (cytosol)
   Genes: llu:AKJ09_01258

6. 4-carboxymethylenebut-2-en-4-olide lactonohydrolase (rxn04650_c), EC 3.1.1.45
   2,5-Dichloro-carboxymethylenebut-2-en-4-olide + H2O => 2,5-Dichloro-4-oxohex-2-enedioate + H+  (cytosol)
   Genes: llu:AKJ09_01258

7. 2,3,5-trichlorodienelactone lactonohydrolase (rxn15998_c), EC 3.1.1.45
   2,3,5-Trichlorodienelactone + H2O => 2,3,5-Trichloromaleylacetate + H+  (cytosol)
   Genes: llu:AKJ09_01258

8. Protoanemonin lactonohydrolase (rxn03800_c), EC 3.1.1.45
   Protoanemonin + H2O <=> cis-Acetylacrylate + H+  (cytosol)
   Genes: llu:AKJ09_01258

Genes: lgr:LCGT_1172, pig:EGT29_02090, emu:EMQU_2386, llm:llmg_1652, llu:AKJ09_01258